# Biosynthesis of secondary metabolites - Calothrix sp. NIES-3974 (part 3 of 3)
KEGG pathway cals01110
Organism: Calothrix sp. NIES-3974 (Prokaryotes > Bacteria > Cyanobacteriota > Calothrix)
Derived from the reference map by orthology, which does not show that the pathway is active here.

Further reactions
  L-Proline <=> (S)-1-Pyrroline-5-carboxylate. L-Proline + Quinone <=> (S)-1-Pyrroline-5-carboxylate + Hydroquinone (R01253, EC 1.5.5.2). Catalysed by RHH-type transcriptional regulator, proline utilization regulon repressor / proline dehydrogenase / delta 1-pyrroline-5-carboxylate dehydrogenase: NIES3974_47540.
  Links 1-Acylglycerol and Glycerol. 1-Acylglycerol + H2O <=> Glycerol + Fatty acid (R01351, EC 3.1.1.23). Catalysed by acylglycerol lipase: NIES3974_24560.
  Links D-Glyceraldehyde and D-Glycerate. D-Glyceraldehyde + NAD+ + H2O <=> D-Glycerate + NADH + H+ (R01752, EC 1.2.1.3). Catalysed by aldehyde dehydrogenase (NAD+): NIES3974_48330.
  Links Triacylglycerol and 1,2-Diacyl-sn-glycerol. Triacylglycerol + H2O <=> 1,2-Diacyl-sn-glycerol + Fatty acid (R02250, EC 3.1.1.3). Catalysed by triacylglycerol lipase: NIES3974_02160.
  Phosphatidate <=> CDP-diacylglycerol. CTP + Phosphatidate <=> Diphosphate + CDP-diacylglycerol (R01799, EC 2.7.7.41). Catalysed by phosphatidate cytidylyltransferase: NIES3974_27770.
  Phosphatidate <=> 1-Acyl-sn-glycerol 3-phosphate. Phosphatidate + CoA <=> 1-Acyl-sn-glycerol 3-phosphate + Acyl-CoA (R02241, EC 2.3.1.51). Catalysed by 1-acyl-sn-glycerol-3-phosphate acyltransferase: NIES3974_24390.
  1,2-Diacyl-sn-glycerol <=> Phosphatidate. ATP + 1,2-Diacyl-sn-glycerol <=> ADP + Phosphatidate (R02240, EC 2.7.1.107). Catalysed by diacylglycerol kinase (ATP): NIES3974_35110.
  Links Triacylglycerol and 1,2-Diacyl-sn-glycerol. Triacylglycerol + CoA <=> 1,2-Diacyl-sn-glycerol + Acyl-CoA (R02251, EC 2.3.1.20). Catalysed by diacylglycerol/phytol O-acyltransferase: NIES3974_03510, NIES3974_18420.
  ADP <=> ATP. ATP + NDP <=> ADP + Nucleoside triphosphate (R00331, EC 2.7.4.6). Catalysed by nucleoside-diphosphate kinase: NIES3974_20840.
  L-Ornithine <=> L-Glutamate 5-semialdehyde. L-Ornithine + 2-Oxoglutarate <=> L-Glutamate 5-semialdehyde + L-Glutamate (R00667, EC 2.6.1.13). Catalysed by ornithine--oxo-acid transaminase: NIES3974_11090.
  L-Glutamate 5-semialdehyde <=> L-Glutamyl 5-phosphate. L-Glutamate 5-semialdehyde + Orthophosphate + NADP+ <=> L-Glutamyl 5-phosphate + NADPH + H+ (R03313, EC 1.2.1.41). Catalysed by glutamate-5-semialdehyde dehydrogenase: NIES3974_19850, NIES3974_24280.
  N-Acetyl-L-glutamate 5-semialdehyde <=> N-Acetyl-L-glutamate 5-phosphate. N-Acetyl-L-glutamate 5-semialdehyde + Orthophosphate + NADP+ <=> N-Acetyl-L-glutamate 5-phosphate + NADPH + H+ (R03443, EC 1.2.1.38). Catalysed by N-acetyl-gamma-glutamyl-phosphate reductase: NIES3974_31640.
  S-Adenosylmethioninamine + Putrescine <=> Spermidine. S-Adenosylmethioninamine + Putrescine <=> 5'-Methylthioadenosine + Spermidine (R01920, EC 2.5.1.16). Catalysed by spermidine synthase: speE_1 (NIES3974_22540), speE_2 (NIES3974_47290).
  L-Ornithine <=> L-Proline. L-Ornithine <=> L-Proline + Ammonia (R00671, EC 4.3.1.12). Catalysed by arginine dihydrolase / ornithine cyclodeaminase: NIES3974_41170.
  sn-Glycerol 3-phosphate <=> Glycerone phosphate. sn-Glycerol 3-phosphate + NAD+ <=> Glycerone phosphate + NADH + H+ (R00842, EC 1.1.1.94). Catalysed by glycerol-3-phosphate dehydrogenase (NAD(P)+): NIES3974_25900.
  sn-Glycerol 3-phosphate <=> Glycerone phosphate. sn-Glycerol 3-phosphate + NADP+ <=> Glycerone phosphate + NADPH + H+ (R00844, EC 1.1.1.94). Catalysed by glycerol-3-phosphate dehydrogenase (NAD(P)+): NIES3974_25900.
  sn-Glycerol 3-phosphate <=> 1-Acyl-sn-glycerol 3-phosphate. Acyl phosphate + sn-Glycerol 3-phosphate <=> 1-Acyl-sn-glycerol 3-phosphate + Orthophosphate (R12241, EC 2.3.1.275). Catalysed by acyl phosphate:glycerol-3-phosphate acyltransferase: NIES3974_36480.
  D-Ribulose 5-phosphate <=> D-Xylulose 5-phosphate (R01529, EC 5.1.3.1). Catalysed by ribulose-phosphate 3-epimerase: NIES3974_27110.
  2-Polyprenyl-6-methoxyphenol <=> 2-Polyprenyl-6-methoxy-1,4-benzoquinone. 2-Polyprenyl-6-methoxyphenol + Oxygen <=> 2-Polyprenyl-6-methoxy-1,4-benzoquinone + H2O (R08773, EC 1.14.13.-). Catalysed by 2-octaprenyl-6-methoxyphenol hydroxylase: NIES3974_37830.
  D-Fructose 6-phosphate <=> D-Fructose 1,6-bisphosphate. ATP + D-Fructose 6-phosphate <=> ADP + D-Fructose 1,6-bisphosphate (R00756, EC 2.7.1.11). Catalysed by ATP-dependent phosphofructokinase / diphosphate-dependent phosphofructokinase: NIES3974_05450.
  D-Fructose 1,6-bisphosphate <=> Glycerone phosphate + D-Glyceraldehyde 3-phosphate (R01068, EC 4.1.2.13). Catalysed by fructose-bisphosphate aldolase, class II: fda (NIES3974_23550); fructose-bisphosphate aldolase, class I: NIES3974_05850.
  D-Glyceraldehyde 3-phosphate <=> Glycerone phosphate (R01015, EC 5.3.1.1). Catalysed by triosephosphate isomerase (TIM): tpiA (NIES3974_20830).
  D-Glyceraldehyde 3-phosphate <=> 3-Phospho-D-glyceroyl phosphate. D-Glyceraldehyde 3-phosphate + Orthophosphate + NAD+ <=> 3-Phospho-D-glyceroyl phosphate + NADH + H+ (R01061, EC 1.2.1.12, 1.2.1.59). Catalysed by glyceraldehyde 3-phosphate dehydrogenase (phosphorylating): NIES3974_14940; glyceraldehyde-3-phosphate dehydrogenase (NAD(P)+) (phosphorylating): NIES3974_37220.
  D-Glyceraldehyde 3-phosphate <=> 3-Phospho-D-glyceroyl phosphate. D-Glyceraldehyde 3-phosphate + Orthophosphate + NADP+ <=> 3-Phospho-D-glyceroyl phosphate + NADPH + H+ (R01063, EC 1.2.1.59). Catalysed by glyceraldehyde-3-phosphate dehydrogenase (NAD(P)+) (phosphorylating): NIES3974_37220.
  D-Glyceraldehyde 3-phosphate + D-Fructose 6-phosphate <=> D-Erythrose 4-phosphate + D-Xylulose 5-phosphate. D-Fructose 6-phosphate + D-Glyceraldehyde 3-phosphate <=> D-Erythrose 4-phosphate + D-Xylulose 5-phosphate (R01067, EC 2.2.1.1). Catalysed by transketolase: NIES3974_26280.
  D-Glyceraldehyde 3-phosphate + Sedoheptulose 7-phosphate <=> D-Xylulose 5-phosphate + D-Ribose 5-phosphate. Sedoheptulose 7-phosphate + D-Glyceraldehyde 3-phosphate <=> D-Ribose 5-phosphate + D-Xylulose 5-phosphate (R01641, EC 2.2.1.1). Catalysed by transketolase: NIES3974_26280.
  D-Ribose 5-phosphate <=> 5-Phospho-alpha-D-ribose 1-diphosphate. ATP + D-Ribose 5-phosphate <=> AMP + 5-Phospho-alpha-D-ribose 1-diphosphate (R01049, EC 2.7.6.1). Catalysed by ribose-phosphate pyrophosphokinase: NIES3974_01430.
  D-Ribose 5-phosphate <=> D-Ribulose 5-phosphate (R01056, EC 5.3.1.6). Catalysed by ribose 5-phosphate isomerase A: NIES3974_41950.
  D-Glyceraldehyde 3-phosphate + Sedoheptulose 7-phosphate <=> D-Erythrose 4-phosphate + D-Fructose 6-phosphate. Sedoheptulose 7-phosphate + D-Glyceraldehyde 3-phosphate <=> D-Erythrose 4-phosphate + D-Fructose 6-phosphate (R08575, EC 2.2.1.2). Catalysed by transaldolase: NIES3974_33980, tal (NIES3974_34460).
  D-Fructose 6-phosphate <=> D-Fructose 1,6-bisphosphate. D-Fructose 1,6-bisphosphate + H2O <=> D-Fructose 6-phosphate + Orthophosphate (R00762, EC 3.1.3.11). Catalysed by fructose-1,6-bisphosphatase I: NIES3974_00870; fructose-1,6-bisphosphatase II / sedoheptulose-1,7-bisphosphatase: NIES3974_44300.
  D-Fructose 6-phosphate <=> D-Fructose 1,6-bisphosphate. Diphosphate + D-Fructose 6-phosphate <=> Orthophosphate + D-Fructose 1,6-bisphosphate (R00764, EC 2.7.1.90). Catalysed by ATP-dependent phosphofructokinase / diphosphate-dependent phosphofructokinase: NIES3974_05450.
  2-Oxoadipate <=> Glutaryl-CoA. 2-Oxoadipate + CoA + NAD+ <=> Glutaryl-CoA + CO2 + NADH + H+ (R01933, EC 1.2.1.-). Catalysed by dihydrolipoyl dehydrogenase: NIES3974_47060.
  Indole <=> L-Tryptophan. L-Serine + Indole <=> L-Tryptophan + H2O (R00674, EC 4.2.1.20). Catalysed by tryptophan synthase alpha chain: trpA; tryptophan synthase beta chain: NIES3974_08300.
  S-Adenosyl-L-methionine <=> S-Adenosylmethioninamine. S-Adenosyl-L-methionine + H+ <=> S-Adenosylmethioninamine + CO2 (R00178, EC 4.1.1.50). Catalysed by S-adenosylmethionine decarboxylase: NIES3974_41700.
  L-Arginine <=> Agmatine. L-Arginine <=> Agmatine + CO2 (R00566, EC 4.1.1.19). Catalysed by arginine decarboxylase: NIES3974_38600.
  Agmatine <=> N-Carbamoylputrescine. Agmatine + H2O <=> N-Carbamoylputrescine + Ammonia (R01416, EC 3.5.3.12). Catalysed by agmatine deiminase: NIES3974_03540.
  Isocitrate <=> Oxalosuccinate. Isocitrate + NADP+ <=> Oxalosuccinate + NADPH + H+ (R01899, EC 1.1.1.42). Catalysed by isocitrate dehydrogenase: NIES3974_13990.
  Oxalosuccinate <=> 2-Oxoglutarate. Oxalosuccinate <=> 2-Oxoglutarate + CO2 (R00268, EC 1.1.1.42). Catalysed by isocitrate dehydrogenase: NIES3974_13990.
  D-Glucose 1-phosphate <=> alpha-D-Glucose 6-phosphate (R00959, EC 5.4.2.2). Catalysed by phosphoglucomutase: NIES3974_20360.
  alpha-D-Glucose 6-phosphate <=> beta-D-Glucose 6-phosphate (R02739, EC 5.3.1.9). Catalysed by glucose-6-phosphate isomerase: NIES3974_46500.
  beta-D-Glucose 6-phosphate <=> D-Glucono-1,5-lactone 6-phosphate. beta-D-Glucose 6-phosphate + NADP+ <=> D-Glucono-1,5-lactone 6-phosphate + NADPH + H+ (R02736, EC 1.1.1.363, 1.1.1.49). Catalysed by glucose-6-phosphate 1-dehydrogenase: zwf (NIES3974_00880).
  D-Glucono-1,5-lactone 6-phosphate <=> 6-Phospho-D-gluconate. D-Glucono-1,5-lactone 6-phosphate + H2O <=> 6-Phospho-D-gluconate (R02035, EC 3.1.1.31). Catalysed by 6-phosphogluconolactonase: NIES3974_16950.
  6-Phospho-D-gluconate <=> D-Ribulose 5-phosphate. 6-Phospho-D-gluconate + NADP+ <=> D-Ribulose 5-phosphate + CO2 + NADPH + H+ (R01528, EC 1.1.1.44). Catalysed by 6-phosphogluconate dehydrogenase: NIES3974_21730.
  6-Phospho-D-gluconate <=> D-Ribulose 5-phosphate. 6-Phospho-D-gluconate + NAD+ <=> D-Ribulose 5-phosphate + CO2 + NADH + H+ (R10221, EC 1.1.1.343). Catalysed by 6-phosphogluconate dehydrogenase: NIES3974_21730.
  beta-D-Glucose 6-phosphate <=> D-Glucono-1,5-lactone 6-phosphate. beta-D-Glucose 6-phosphate + NAD+ <=> D-Glucono-1,5-lactone 6-phosphate + NADH + H+ (R10907, EC 1.1.1.363). Catalysed by glucose-6-phosphate 1-dehydrogenase: zwf.
  alpha-D-Glucose 6-phosphate <=> beta-D-Fructose 6-phosphate (R02740, EC 5.3.1.9). Catalysed by glucose-6-phosphate isomerase: NIES3974_46500.
  alpha-D-Glucose 6-phosphate <=> D-Fructose 6-phosphate (R13199, EC 5.3.1.9). Catalysed by glucose-6-phosphate isomerase: NIES3974_46500.
  D-Glucose 1-phosphate <=> D-Glucose 6-phosphate (R08639, EC 5.4.2.2). Catalysed by phosphoglucomutase: NIES3974_20360.
  D-Glucose 6-phosphate <=> D-Glucose. ATP + D-Glucose <=> ADP + D-Glucose 6-phosphate (R00299, EC 2.7.1.2). Catalysed by glucokinase: NIES3974_12790; glucokinase: NIES3974_21910.
  D-Gluconic acid <=> 6-Phospho-D-gluconate. ATP + D-Gluconic acid <=> ADP + 6-Phospho-D-gluconate (R01737, EC 2.7.1.12). Catalysed by gluconokinase: NIES3974_37060.
  D-Glucose 6-phosphate <=> D-Fructose 6-phosphate (R00771, EC 5.3.1.9). Catalysed by glucose-6-phosphate isomerase: NIES3974_46500.
  1D-myo-Inositol 3-phosphate <=> myo-Inositol. 1D-myo-Inositol 3-phosphate + H2O <=> myo-Inositol + Orthophosphate (R01187, EC 3.1.3.25). Catalysed by myo-inositol-1(or 4)-monophosphatase: NIES3974_30720, NIES3974_34410.
  Starch <=> D-Glucose 1-phosphate. Starch + Orthophosphate <=> Amylose + D-Glucose 1-phosphate (R02111, EC 2.4.1.1). Catalysed by glycogen phosphorylase: NIES3974_24790; 4-alpha-glucanotransferase: NIES3974_14760.
  Starch <=> Maltose + Dextrin. Starch <=> Dextrin + Maltose (R02112, EC 3.2.1.1, 3.2.1.133). Catalysed by alpha-amylase: NIES3974_25790; cyclomaltodextrinase / maltogenic alpha-amylase / neopullulanase: NIES3974_39440.
  Maltodextrin <=> Maltose. Maltodextrin + H2O <=> Maltose (R11262, EC 3.2.1.1, 3.2.1.133). Catalysed by alpha-amylase: NIES3974_25790; cyclomaltodextrinase / maltogenic alpha-amylase / neopullulanase: NIES3974_39440.
  L-Homoserine <=> O-Succinyl-L-homoserine. Succinyl-CoA + L-Homoserine <=> CoA + O-Succinyl-L-homoserine (R01777, EC 2.3.1.46). Catalysed by homoserine O-acetyltransferase/O-succinyltransferase: NIES3974_14970.
  Succinate <=> Succinyl-CoA. ATP + Succinate + CoA <=> ADP + Orthophosphate + Succinyl-CoA (R00405, EC 6.2.1.5). Catalysed by succinyl-CoA synthetase alpha subunit: NIES3974_21640; succinyl-CoA synthetase beta subunit: NIES3974_21630.
  Succinate <=> Fumarate. Quinone + Succinate <=> Hydroquinone + Fumarate (R02164, EC 1.3.5.1). Catalysed by succinate dehydrogenase flavoprotein subunit: NIES3974_01330; succinate dehydrogenase iron-sulfur subunit: NIES3974_11930; succinate dehydrogenase cytochrome b subunit: NIES3974_26310.
  L-Threonine <=> 2-Oxobutanoate. L-Threonine <=> 2-Oxobutanoate + Ammonia (R00996, EC 4.3.1.19). Catalysed by threonine dehydratase: NIES3974_42540.
  (2'S)-Deoxymyxol 2'-alpha-L-fucoside <=> (3R,2'S)-Myxol 2'-alpha-L-fucoside (R07556, EC 1.14.13.-). Catalysed by beta-carotene hydroxylase: NIES3974_15100.
  (3R,2'S)-Myxol 2'-alpha-L-fucoside <=> (3S,2'S)-4-Ketomyxol 2'-alpha-L-fucoside. (3R,2'S)-Myxol 2'-alpha-L-fucoside + 2 Reduced acceptor + 2 Oxygen <=> (3S,2'S)-4-Ketomyxol 2'-alpha-L-fucoside + 2 Acceptor + 3 H2O (R07557, EC 1.14.99.64). Catalysed by beta-carotene/zeaxanthin 4-ketolase: NIES3974_44280.
  Geranyl diphosphate <=> all-trans-Nonaprenyl diphosphate. Geranyl diphosphate + 7 Isopentenyl diphosphate <=> all-trans-Nonaprenyl diphosphate + 7 Diphosphate (R09250, EC 2.5.1.84). Catalysed by all-trans-nonaprenyl-diphosphate synthase: NIES3974_12570.
  beta-Carotene <=> Echinenone (R12179). Catalysed by beta-carotene ketolase (CrtO type): NIES3974_43460.
  Links Echinenone and 3'-Hydroxyechinenone. Echinenone + 2 Reduced ferredoxin + H+ + Oxygen <=> 3'-Hydroxyechinenone + 2 Oxidized ferredoxin + H2O (R07561, EC 1.14.13.-). Catalysed by beta-carotene hydroxylase: NIES3974_15100.
  Links 3'-Hydroxyechinenone and Phoenicoxanthin. 3'-Hydroxyechinenone + 2 Reduced acceptor + 2 Oxygen <=> Phoenicoxanthin + 2 Acceptor + 3 H2O (R07566, EC 1.14.99.64). Catalysed by beta-carotene/zeaxanthin 4-ketolase: NIES3974_44280.
  Adonixanthin <=> Astaxanthin. Adonixanthin + 2 Reduced acceptor + 2 Oxygen <=> Astaxanthin + 2 Acceptor + 3 H2O (R07573, EC 1.14.99.64). Catalysed by beta-carotene/zeaxanthin 4-ketolase: NIES3974_44280.
  3-Hydroxyechinenone <=> Phoenicoxanthin. 3-Hydroxyechinenone + 2 Reduced acceptor + 2 Oxygen <=> Phoenicoxanthin + 2 Acceptor + 3 H2O (R07567, EC 1.14.99.63). Catalysed by beta-carotene/zeaxanthin 4-ketolase: NIES3974_44280.
  Echinenone <=> Canthaxanthin (R12180). Catalysed by beta-carotene ketolase (CrtO type): NIES3974_43460.
  Zeaxanthin <=> Adonixanthin. Zeaxanthin + 2 Reduced acceptor + 2 Oxygen <=> Adonixanthin + 2 Acceptor + 3 H2O (R07571, EC 1.14.99.64). Catalysed by beta-carotene/zeaxanthin 4-ketolase: NIES3974_44280.
  Zeaxanthin <=> Zeaxanthin diglucoside. Zeaxanthin + 2 UDP-glucose <=> Zeaxanthin diglucoside + 2 UDP (R07574, EC 2.4.1.276). Catalysed by zeaxanthin glucosyltransferase: NIES3974_06100.
  Links beta-Cryptoxanthin and 3'-Hydroxyechinenone. beta-Cryptoxanthin + 2 Reduced acceptor + 2 Oxygen <=> 3'-Hydroxyechinenone + 2 Acceptor + 3 H2O (R07564, EC 1.14.99.63). Catalysed by beta-carotene/zeaxanthin 4-ketolase: NIES3974_44280.
  beta-Cryptoxanthin <=> 3-Hydroxyechinenone. beta-Cryptoxanthin + 2 Reduced acceptor + 2 Oxygen <=> 3-Hydroxyechinenone + 2 Acceptor + 3 H2O (R07565, EC 1.14.99.64). Catalysed by beta-carotene/zeaxanthin 4-ketolase: NIES3974_44280.
  Penicillin <=> Penicilloic acid. Penicillin + H2O <=> Penicilloic acid (R06363, EC 3.5.2.6). Catalysed by beta-lactamase class A: NIES3974_10500, NIES3974_13500, NIES3974_24260.
  Fe-coproporphyrin III <=> Coproporphyrin III. Fe-coproporphyrin III + 2 H+ <=> Coproporphyrin III + Fe2+ (R11329, EC 4.99.1.9). Catalysed by protoporphyrin/coproporphyrin ferrochelatase: NIES3974_07490.
  Aminofructose 6-phosphate <=> Iminoerythrose 4-phosphate. Aminofructose 6-phosphate + D-Ribose 5-phosphate <=> Iminoerythrose 4-phosphate + Sedoheptulose 7-phosphate (R06590, EC 2.2.1.1). Catalysed by transketolase: NIES3974_26280.
  AMP <=> ADP. ATP + AMP <=> 2 ADP (R00127, EC 2.7.4.3). Catalysed by adenylate kinase: NIES3974_06310, NIES3974_16350.
  IMP <=> 1-(5'-Phosphoribosyl)-5-formamido-4-imidazolecarboxamide. IMP + H2O <=> 1-(5'-Phosphoribosyl)-5-formamido-4-imidazolecarboxamide (R01127, EC 3.5.4.10). Catalysed by phosphoribosylaminoimidazolecarboxamide formyltransferase / IMP cyclohydrolase: purH (NIES3974_14400).
  IMP <=> Xanthosine 5'-phosphate. IMP + NAD+ + H2O <=> Xanthosine 5'-phosphate + NADH + H+ (R01130, EC 1.1.1.205). Catalysed by IMP dehydrogenase: NIES3974_35840.
  Xanthosine 5'-phosphate <=> Xanthosine. Xanthosine 5'-phosphate + H2O <=> Xanthosine + Orthophosphate (R02719, EC 3.1.3.5). Catalysed by 5'/3'-nucleotidase: NIES3974_29540, NIES3974_43980; 5'-nucleotidase / UDP-sugar diphosphatase: NIES3974_23410.
  L-Asparagine <=> L-Aspartate. L-Asparagine + H2O <=> L-Aspartate + Ammonia (R00485, EC 3.5.1.1). Catalysed by L-asparaginase: NIES3974_22350; L-asparaginase / beta-aspartyl-peptidase: NIES3974_32990.
  Sulfate <=> Adenylyl sulfate. ATP + Sulfate <=> Diphosphate + Adenylyl sulfate (R00529, EC 2.7.7.4). Catalysed by sulfate adenylyltransferase: sat (NIES3974_00160).
  L-Asparagine <=> L-Aspartate. ATP + L-Aspartate + L-Glutamine + H2O <=> AMP + Diphosphate + L-Asparagine + L-Glutamate (R00578, EC 6.3.5.4). Catalysed by asparagine synthase (glutamine-hydrolysing): NIES3974_02380, NIES3974_28810, NIES3974_36460.
  Ethanol <=> Acetaldehyde. Ethanol + NAD+ <=> Acetaldehyde + NADH + H+ (R00754, EC 1.1.1.1). Catalysed by S-(hydroxymethyl)glutathione dehydrogenase / alcohol dehydrogenase: NIES3974_04890; acetaldehyde dehydrogenase / alcohol dehydrogenase: NIES3974_05410.
  5-Phosphoribosylamine <=> 5-Phospho-alpha-D-ribose 1-diphosphate. 5-Phosphoribosylamine + Diphosphate + L-Glutamate <=> L-Glutamine + 5-Phospho-alpha-D-ribose 1-diphosphate + H2O (R01072, EC 2.4.2.14). Catalysed by amidophosphoribosyltransferase: NIES3974_46190.
  L-Leucine <=> 4-Methyl-2-oxopentanoate. L-Leucine + 2-Oxoglutarate <=> 4-Methyl-2-oxopentanoate + L-Glutamate (R01090, EC 2.6.1.42). Catalysed by branched-chain amino acid aminotransferase: ilvE.
  beta-D-Glucose <=> beta-D-Glucose 6-phosphate. ATP + beta-D-Glucose <=> ADP + beta-D-Glucose 6-phosphate (R01600, EC 2.7.1.2). Catalysed by glucokinase: NIES3974_12790; glucokinase: NIES3974_21910.
  beta-D-Glucose <=> beta-D-Glucose 6-phosphate. Polyphosphate + beta-D-Glucose <=> Polyphosphate + beta-D-Glucose 6-phosphate (R02187, EC 2.7.1.63). Catalysed by polyphosphate glucokinase: NIES3974_12630.
  Apo-[acyl-carrier protein] <=> Acyl-carrier protein. CoA + Apo-[acyl-carrier protein] <=> Adenosine 3',5'-bisphosphate + Acyl-carrier protein (R01625, EC 2.7.8.7). Catalysed by holo-[acyl-carrier protein] synthase: NIES3974_35290.
  alpha-D-Glucose <=> alpha-D-Glucose 6-phosphate. ATP + alpha-D-Glucose <=> ADP + alpha-D-Glucose 6-phosphate (R01786, EC 2.7.1.2). Catalysed by glucokinase: NIES3974_12790; glucokinase: NIES3974_21910.
  alpha-D-Glucose <=> alpha-D-Glucose 6-phosphate. Polyphosphate + alpha-D-Glucose <=> Polyphosphate + alpha-D-Glucose 6-phosphate (R02189, EC 2.7.1.63). Catalysed by polyphosphate glucokinase: NIES3974_12630.
  N-Acetylornithine <=> N-Acetyl-L-glutamate 5-semialdehyde. N-Acetylornithine + 2-Oxoglutarate <=> N-Acetyl-L-glutamate 5-semialdehyde + L-Glutamate (R02283, EC 2.6.1.11). Catalysed by acetylornithine/N-succinyldiaminopimelate aminotransferase: argD (NIES3974_40060).
  Bilirubin <=> Biliverdin. Bilirubin + NAD+ <=> Biliverdin + NADH + H+ (R02391, EC 1.3.1.24). Catalysed by biliverdin reductase: NIES3974_21190.
  Bilirubin <=> Biliverdin. Bilirubin + NADP+ <=> Biliverdin + NADPH + H+ (R02393, EC 1.3.1.24). Catalysed by biliverdin reductase: NIES3974_21190.
  5-Phosphoribosylamine <=> 5'-Phosphoribosylglycinamide. ATP + 5-Phosphoribosylamine + Glycine <=> ADP + Orthophosphate + 5'-Phosphoribosylglycinamide (R04144, EC 6.3.4.13). Catalysed by phosphoribosylamine---glycine ligase: NIES3974_33480.
  5'-Phosphoribosylglycinamide <=> 5'-Phosphoribosyl-N-formylglycinamide. 10-Formyltetrahydrofolate + 5'-Phosphoribosylglycinamide <=> Tetrahydrofolate + 5'-Phosphoribosyl-N-formylglycinamide (R04325, EC 2.1.2.2). Catalysed by phosphoribosylglycinamide formyltransferase 1: NIES3974_01190.
  5'-Phosphoribosyl-N-formylglycinamide <=> 2-(Formamido)-N1-(5'-phosphoribosyl)acetamidine. ATP + 5'-Phosphoribosyl-N-formylglycinamide + L-Glutamine + H2O <=> ADP + Orthophosphate + 2-(Formamido)-N1-(5'-phosphoribosyl)acetamidine + L-Glutamate (R04463, EC 6.3.5.3). Catalysed by phosphoribosylformylglycinamidine synthase subunit PurS: NIES3974_24490; phosphoribosylformylglycinamidine synthase subunit PurQ / glutaminase: NIES3974_24480; phosphoribosylformylglycinamidine synthase subunit PurL: NIES3974_41160.
  2-(Formamido)-N1-(5'-phosphoribosyl)acetamidine <=> Aminoimidazole ribotide. ATP + 2-(Formamido)-N1-(5'-phosphoribosyl)acetamidine <=> ADP + Orthophosphate + Aminoimidazole ribotide (R04208, EC 6.3.3.1). Catalysed by phosphoribosylformylglycinamidine cyclo-ligase: NIES3974_09200.
  Aminoimidazole ribotide <=> 5-Carboxyamino-1-(5-phospho-D-ribosyl)imidazole. ATP + Aminoimidazole ribotide + HCO3- <=> ADP + Orthophosphate + 5-Carboxyamino-1-(5-phospho-D-ribosyl)imidazole (R07404, EC 6.3.4.18). Catalysed by 5-(carboxyamino)imidazole ribonucleotide synthase: NIES3974_42760.
  5-Carboxyamino-1-(5-phospho-D-ribosyl)imidazole <=> 1-(5-Phospho-D-ribosyl)-5-amino-4-imidazolecarboxylate (R07405, EC 5.4.99.18). Catalysed by 5-(carboxyamino)imidazole ribonucleotide mutase: NIES3974_14140.
  1-(5-Phospho-D-ribosyl)-5-amino-4-imidazolecarboxylate <=> 1-(5'-Phosphoribosyl)-5-amino-4-(N-succinocarboxamide)-imidazole. ATP + 1-(5-Phospho-D-ribosyl)-5-amino-4-imidazolecarboxylate + L-Aspartate <=> ADP + Orthophosphate + 1-(5'-Phosphoribosyl)-5-amino-4-(N-succinocarboxamide)-imidazole (R04591, EC 6.3.2.6). Catalysed by phosphoribosylaminoimidazole-succinocarboxamide synthase: NIES3974_17010.
  1-(5'-Phosphoribosyl)-5-amino-4-(N-succinocarboxamide)-imidazole <=> 1-(5'-Phosphoribosyl)-5-amino-4-imidazolecarboxamide. 1-(5'-Phosphoribosyl)-5-amino-4-(N-succinocarboxamide)-imidazole <=> Fumarate + 1-(5'-Phosphoribosyl)-5-amino-4-imidazolecarboxamide (R04559, EC 4.3.2.2). Catalysed by adenylosuccinate lyase: NIES3974_09340.
  1-(5'-Phosphoribosyl)-5-amino-4-imidazolecarboxamide <=> 1-(5'-Phosphoribosyl)-5-formamido-4-imidazolecarboxamide. 10-Formyltetrahydrofolate + 1-(5'-Phosphoribosyl)-5-amino-4-imidazolecarboxamide <=> Tetrahydrofolate + 1-(5'-Phosphoribosyl)-5-formamido-4-imidazolecarboxamide (R04560, EC 2.1.2.3). Catalysed by phosphoribosylaminoimidazolecarboxamide formyltransferase / IMP cyclohydrolase: purH.
  5'-Phosphoribosylglycinamide <=> 5'-Phosphoribosyl-N-formylglycinamide. Formate + ATP + 5'-Phosphoribosylglycinamide <=> ADP + Orthophosphate + 5'-Phosphoribosyl-N-formylglycinamide (R06974, EC 6.3.1.21). Catalysed by phosphoribosylglycinamide formyltransferase 2: NIES3974_03110.
  Chlorophyllide <=> Protochlorophyllide. Chlorophyllide + NADP+ <=> Protochlorophyllide + NADPH + H+ (R03845, EC 1.3.1.33). Catalysed by protochlorophyllide reductase: por (NIES3974_16250).
  Chlorophyllide <=> Protochlorophyllide. Chlorophyllide + Oxidized ferredoxin + 2 ADP + 2 Orthophosphate <=> Protochlorophyllide + Reduced ferredoxin + 2 ATP + 2 H2O (R06282, EC 1.3.7.7). Catalysed by light-independent protochlorophyllide reductase subunit L: chlL (NIES3974_48200); light-independent protochlorophyllide reductase subunit N: chlN (NIES3974_48180); light-independent protochlorophyllide reductase subunit B: NIES3974_40340.
  Chlorophyllide <=> Chlorophyll a. Chlorophyllide + Phytyl diphosphate <=> Chlorophyll a + Diphosphate (R06284, EC 2.5.1.62). Catalysed by chlorophyll/bacteriochlorophyll a synthase: NIES3974_21470.
  Chlorophyllide b <=> Chlorophyll b. Chlorophyllide b + Phytyl diphosphate <=> Chlorophyll b + Diphosphate (R09067, EC 2.5.1.62). Catalysed by chlorophyll/bacteriochlorophyll a synthase: NIES3974_21470.
  Bacteriochlorophyllide a <=> Geranylgeranyl bacteriochlorophyllide a. Geranylgeranyl diphosphate + Bacteriochlorophyllide a <=> Geranylgeranyl bacteriochlorophyllide a + Diphosphate (R11514, EC 2.5.1.133). Catalysed by chlorophyll/bacteriochlorophyll a synthase: NIES3974_21470.
  Divinyl chlorophyllide a <=> Divinylprotochlorophyllide. Divinyl chlorophyllide a + NADP+ <=> Divinylprotochlorophyllide + NADPH + H+ (R06286, EC 1.3.1.33). Catalysed by protochlorophyllide reductase: por.
  Bacteriochlorophyll a <=> Geranylgeranyl bacteriochlorophyllide a. Bacteriochlorophyll a + 3 NADP+ <=> Geranylgeranyl bacteriochlorophyllide a + 3 NADPH + 3 H+ (R11226, EC 1.3.1.111). Catalysed by geranylgeranyl diphosphate/geranylgeranyl-bacteriochlorophyllide a reductase: NIES3974_17590.
  UDP-glucose <=> D-Glucose 1-phosphate. UTP + D-Glucose 1-phosphate <=> Diphosphate + UDP-glucose (R00289, EC 2.7.7.9). Catalysed by UTP--glucose-1-phosphate uridylyltransferase: NIES3974_02440.
  D-Fructose <=> D-Fructose 6-phosphate. ATP + D-Fructose <=> ADP + D-Fructose 6-phosphate (R00760, EC 2.7.1.4). Catalysed by fructokinase: NIES3974_21230.
  UDP-glucose <=> Sucrose 6'-phosphate. UDP-glucose + D-Fructose 6-phosphate <=> UDP + Sucrose 6'-phosphate (R00766, EC 2.4.1.14). Catalysed by sucrose-phosphate synthase: sps (NIES3974_11700).
  Sucrose 6'-phosphate <=> Sucrose. Sucrose 6'-phosphate + H2O <=> Sucrose + Orthophosphate (R00805, EC 3.1.3.24). Catalysed by sucrose-6-phosphatase: NIES3974_41930.
  Sucrose <=> UDP-glucose. UDP-glucose + D-Fructose <=> UDP + Sucrose (R00806, EC 2.4.1.13). Catalysed by sucrose synthase: NIES3974_05240, NIES3974_21890.
  Links UDP-glucose and UDP-6-sulfoquinovose. UDP-glucose + Sulfite <=> UDP-6-sulfoquinovose + H2O (R05775, EC 3.13.1.1). Catalysed by UDP-sulfoquinovose synthase: NIES3974_19030.
  Prephytoene diphosphate <=> all-trans-Phytoene + Diphosphate (R07270, EC 2.5.1.32). Catalysed by 15-cis-phytoene synthase: pys.
  Enzyme N6-(dihydrolipoyl)lysine + NAD+ <=> Enzyme N6-(lipoyl)lysine + NADH + H+ (R07618, EC 1.8.1.4). Catalysed by dihydrolipoyl dehydrogenase: NIES3974_47060.

Other genes on the map
  NIES3974_48440: fatty acid/phospholipid synthesis protein PlsX [K03621; EC 2.3.1.274]
  NIES3974_03550: putative hydratase [K12251; EC 3.5.1.53]

Modules complete in this genome
  Lysine biosynthesis, DAP aminotransferase pathway, aspartate => lysine (M00527)
  Tocopherol/tocotorienol biosynthesis, homogentisate + phytyl/geranylgeranyl-PP => tocopherol/tocotorienol (M00112)
  Valine/isoleucine biosynthesis, pyruvate => valine / 2-oxobutanoate => isoleucine (M00019)
  Cysteine biosynthesis, serine => cysteine (M00021)
  Tryptophan biosynthesis, chorismate => tryptophan (M00023)
  C10-C20 isoprenoid biosynthesis, bacteria (M00364)
  Threonine biosynthesis, aspartate => homoserine => threonine (M00018)
  Heme biosynthesis, plants and bacteria, glutamate => heme (M00121)
  C5 isoprenoid biosynthesis, non-mevalonate pathway (M00096)
  Lycopene biosynthesis, geranylgeranyl-PP => lycopene (M00097)
  Leucine biosynthesis, 2-oxoisovalerate => 2-oxoisocaproate (M00432)
  dTDP-L-Rha biosynthesis, Glc-1P => dTDP-L-Rha (M00793)
  Phylloquinone biosynthesis, chorismate (+ phytyl-PP) => phylloquinol (M00932)
  Ornithine-ammonia cycle (M00978)
  Zeaxanthin biosynthesis, lycopene => beta-carotene => zeaxanthin (M01045)
